2021361.5 (emmamglass/bacterialvaginosis_interactions): Phenylalanine metabolism
Organism: Bifidobacteriaceae bacterium NR017
6 reactions and 10 genes.
The model file names no subsystems; reactions are grouped by the subsystem or pathway that their identifiers have in BiGG, VMH, KEGG or MetaCyc, so a group may be only a fragment of its pathway.
The model names genes by KEGG entries, such as lagg:B0E33_10030. These are probably homologs, not this organism's own genes.

reaction | equation | compartment | EC | gene rule | PMID
rxn32389_c: 2-phenylacetamide amidohydrolase | 2-Phenylacetamide + H2O + H+ <-> PACT + NH3 | cytosol | 3.5.1.4 | lagg:B0E33_10030 or vei:Veis_0353 | -
rxn30045_c: Phenylacetate-Coa Ligase | ATP + CoA + PACT -> Phenylacetyl-CoA + PPi + AMP + 2 H+ | cytosol | 6.2.1.30 | dov:DSCO28_35770 or dba:Dbac_1405 or dwd:DSCW_47150 | -
rxn01037_c: N-Benzoylglycine amidohydrolase | Hippurate + H2O <-> Glycine + Benzoate | cytosol | 3.5.1.32 | bstg:WT74_21855 | -
rxn38254_c: Phenylalanine Transaminase | L-Glutamate + Phenylpyruvate <-> 2-Oxoglutarate + L-Phenylalanine | cytosol | 2.6.1.1, 2.6.1.5, 2.6.1.57 | gva:HMPREF0424_1220 or gva:HMPREF0424_0235 | -
rxn01004_c: Phenylpyruvate keto-enol-isomerase | Phenylpyruvate <-> enol-Phenylpyruvate | cytosol | 5.3.2.1 | pmf:P9303_17651 | -
rxn32711_c: Acetaldehyde Dehydrogenase (Acetylating) | Acetaldehyde + NAD + CoA <-> NADH + Acetyl-CoA + H+ | cytosol | 1.2.1.10 | gva:HMPREF0424_0254 | -

Genes: lagg:B0E33_10030, vei:Veis_0353, dov:DSCO28_35770, dba:Dbac_1405, dwd:DSCW_47150, bstg:WT74_21855, gva:HMPREF0424_1220, gva:HMPREF0424_0235, pmf:P9303_17651, gva:HMPREF0424_0254